189518.3 (emmamglass/PATHGENN): Peptidoglycan biosynthesis
Organism: Leptospira interrogans serovar Lai str. 56601
6 reactions and 11 genes.
The model file names no subsystems; reactions are grouped by the subsystem or pathway that their identifiers have in BiGG, VMH, KEGG or MetaCyc, so a group may be only a fragment of its pathway.
Identifiers like slac:SKTS_14590 are KEGG genes, often of other species, which seem to stand in for this genome's matching genes.

reaction | equation | compartment | EC | gene rule | PMID
rxn03140_c: Udp-N-Acetylmuramoyl-L-Alanyl-D-Glutamyl-L-Lysine:Alanyl-D-Alanine Ligase (Adp-Forming) | UDP-N-acetylmuramoyl-L-alanyl-D-glutamyl-L-lysine + ATP + Ala-Ala ⇌ UDP-N-acetylmuramoyl-L-alanyl-D-glutamyl-L-lysyl-D-alanyl-D-alanine + ADP + Phosphate + H+ | cytosol | 6.3.2.10 | slac:SKTS_14590 or lil:LA_1464 or net:Neut_0908 or dsf:UWK_01734 or hmo:HM1_1592 | -
rxn03901_c: Undecaprenyl-diphosphate phosphohydrolase | Bactoprenyl diphosphate + H2O → Undecaprenylphosphate + Phosphate + 2 H+ | cytosol | 3.6.1.27 | ceb:B0D95_03505 or psed:DM292_00360 or lil:LA_2511 | -
rxn03903_c: Udpmurac(Oyl-L-Ala-D-Gamma-Glu-L-Lys-D-Ala-D-Ala):Undecaprenyl-Phosphate Phospho-N-Acetylmuramoyl-Pentapeptide-Transferase | UDPMurAc(oyl-L-Ala-D-gamma-Glu-L-Lys-D-Ala-D-Ala) + Undecaprenylphosphate ⇌ MurAc(oyl-L-Ala-D-gamma-Glu-L-Lys-D-Ala-D-Ala)-diphospho- undecaprenol + UMP | cytosol | 2.7.8.13 | lil:LA_2048 | -
rxn03904_c: Udp-N-Acetylmuramoyl-L-Alanyl-Gamma-D-Glutamyl-Meso-2,6-Diaminopimeloyl-D-Alanyl-D-Alanine:Undecaprenyl-Phosphate Phospho-N-Acetylmuramoyl-Pentapeptide-Transferase | Undecaprenylphosphate + UDP-N-acetylmuramoyl-L-alanyl-D-glutamyl-6-carboxy-L-lysyl-D-alanyl- D-alanine ⇌ UMP + Undecaprenyl-diphospho-N-acetylmuramoyl-L-alanyl-D-glutamyl-meso-2-6-diaminopimeloyl-D-alanyl-D-alanine | cytosol | 2.7.8.13 | lil:LA_2048 | -
rxn03408_c: Udp-N-Acetyl-D-Glucosamine:Undecaprenyl-Diphospho-N-Acetylmuramoyl-L-Alanyl-Gamma-D-Glutamyl-Meso-2,6-Diaminopimeloyl-D-Alanyl-D-Alanine 4-Beta-N-Acetylglucosaminlytransferase | Undecaprenyl-diphospho-N-acetylmuramoyl-L-alanyl-D-glutamyl-meso-2-6-diaminopimeloyl-D-alanyl-D-alanine + UDP-N-acetylglucosamine ⇌ Undecaprenyl-diphospho-N-acetylmuramoyl--N-acetylglucosamine-L-ala-D-glu-meso-2-6-diaminopimeloyl-D-ala-D-ala + UDP | cytosol | 2.4.1.227 | lxy:O159_16300 or lil:LA_2050 | -
rxn03933_c: Udp-N-Acetyl-D-Glucosamine:N-Acetyl-Alpha-D-Muramyl(Oyl-L-Ala-Gamma-D-Glu-L-Lys-D-Ala-D-Ala)-Diphosphoundecaprenol 4-Beta-N-Acetylglucosaminlytransferase | MurAc(oyl-L-Ala-D-gamma-Glu-L-Lys-D-Ala-D-Ala)-diphospho- undecaprenol + UDP-N-acetylglucosamine ⇌ Undecaprenyl-diphospho-N-acetylmuramoyl-(N-acetylglucosamine)-L-alanyl-gamma-D-glutamyl-L-lysyl-D-alanyl-D-alanine + UDP | cytosol | 2.4.1.227 | lxy:O159_16300 or lil:LA_2050 | -